Lactose and Galactose Uptake and Utilization in Staphylococcus aureus subsp. aureus JH9
Subsystem of Staphylococcus aureus subsp. aureus JH9 SEED model (ModelSEED/ProjectNotebooks), a genome-scale metabolic model of Staphylococcus aureus subsp. aureus JH9. It holds 4 reactions and 4 genes.

1. Lactose 6-phosphate 6-phosphogalactohydrolase, EC 3.2.1.85
   H2O + Lactose-6-phosphate <=> beta-D-Glucose + 6-Phospho-D-galactose  (cytosol)
   Genes: peg.1447

2. alpha-D-Glucose 1-epimerase, EC 5.1.3.3
   D-Glucose <=> beta-D-Glucose  (cytosol)
   Genes: peg.1394

3. D-Galactose 6-phosphate ketol-isomerase, EC 5.3.1.26
   6-Phospho-D-galactose <=> D-Tagatose 6-phosphate  (cytosol)
   Genes: peg.1449

4. D-Tagatose 1,6-bisphosphate triosephosphate lyase, EC 4.1.2.40
   D-Tagatose 1,6-biphosphate <=> Glycerone-phosphate + Glyceraldehyde3-phosphate  (cytosol)
   Genes: peg.1450